Leukotriene metabolism in an organism or community that the file does not name
Subsystem of bigg_universe (cdanielmachado/carveme), a genome-scale metabolic model of an organism or community that the file does not name. It holds 8 reactions.
The model file names no subsystems; reactions are grouped by the subsystem or pathway that their identifiers have in BiGG, VMH, KEGG or MetaCyc, so a group may be only a fragment of its pathway.

1. Leukotriene-C4 Synthase
   Reduced glutathione + Leukotriene A4 cytosol ⇌ Leukotriene C4 ER  (cytosol)

2. Gamma-Glutamyltransferase
   H+ + Leukotriene C4 ER ⇌ 5-L-Gamma-Glutamyl Amino Acid + Leukotriene D4 ER  (extracellular space)

3. Membrane Dipeptidase
   H2O + Leukotriene D4 ER ⇌ Glycine + Leukotriene E4 cytosol  (extracellular space)

4. Carbonyl Reductase (NADPH)
   Leukotriene B4(1-) + NADP+ ⇌ 12-oxo-leukotriene B4 + H+ + NADPH  (mitochondria)

5. Leukotriene-B4 20-Monooxygenase
   H+ + Leukotriene B4(1-) + NADPH + O2 ⇌ H2O + W-hydroxyl leukotriene B4 + NADP+  (cytosol)

6. Alcohol Dehydrogenase
   W-hydroxyl leukotriene B4 + NAD+ ⇌ 20-oxo-leukotriene B4 + H+ + NADH  (cytosol)

7. Leukotriene-B4 20-Monooxygenase
   H+ + Leukotriene B4(1-) + NADPH + O2 ⇌ H2O + W-hydroxyl leukotriene B4 + NADP+  (mitochondria)

8. Carbonyl Reductase (NADPH)
   10,11-dihydro-12-epi-leukotriene B4 + NADP+ ⇌ 10,11-dihydro-12-oxo-LTB4 + H+ + NADPH  (cytosol)